AGORA2 Kluyvera cryocrescens L2: Ascorbate and aldarate metabolism
Organism: Kluyvera cryocrescens L2
5 reactions and 3 genes.
Reactions are grouped by the subsystem they have in other AGORA2 strains.

reaction | equation | compartment | EC | gene rule | PMID
galactarate dehydratase | D-Galactarate => 5-Dehydro-4-deoxy-D-glucarate + Water | cytoplasm | 4.2.1.42 | KP80_RS11010 | -
5-dehydro-4-deoxyglucarate aldolase | 5-Dehydro-4-deoxy-D-glucarate => 2-Hydroxy-3-oxopropanoate + Pyruvate | cytoplasm | 4.1.2.20 | KP80_RS11020 | -
2-dehydro-3-deoxyglucarate aldolase (EC 4.1.2.20) | 2-Hydroxy-3-oxopropanoate + Pyruvate <=> 2-Dehydro-3-deoxy-D-glucarate | cytoplasm | 4.1.2.20 | KP80_RS11020 | -
glucarate dehydratase | D-glucarate(2-) => 5-Dehydro-4-deoxy-D-glucarate + Water | cytoplasm | 4.2.1.40 | KP80_RS03115 | -
D-glucarate hydro-lyase | D-glucarate(2-) => 2-Dehydro-3-deoxy-D-glucarate + Water | cytoplasm | 4.2.1.40 | KP80_RS03115 | -